Anaerotruncus_sp__G3(2012)_SEED_model (LuisSoares/MMinte): Glycerophospholipid metabolism
Organism: Anaerotruncus sp. G3(2012)
9 reactions and 11 genes.
The model file names no subsystems; reactions are grouped by the subsystem or pathway that their identifiers have in BiGG, VMH, KEGG or MetaCyc, so a group may be only a fragment of its pathway.

1. ethanolamine ammonia lyase acetaldehyde forming, EC 4.3.1.7
   Aminoethanol → NH3 + Acetaldehyde  (cytosol_0)
   Genes: fig|1235835.3.peg.1667 or fig|1235835.3.peg.1668 or (fig|1235835.3.peg.3252 or RefSeq.1235835.3.ASTA01000098.CDS.2190.3623.fwd)

2. sn-Glycerol-3-phosphate:NADP+ 2-oxidoreductase, EC 1.1.1.94
   NADP + Glycerol-3-phosphate ⇌ NADPH + H+ + Glycerone-phosphate  (cytosol_0)
   Genes: fig|1235835.3.peg.2552 or fig|1235835.3.peg.2552

3. sn-Glycerol-3-phosphate:NAD+ 2-oxidoreductase, EC 1.1.1.8, 1.1.1.94
   NAD + Glycerol-3-phosphate ⇌ NADH + H+ + Glycerone-phosphate  (cytosol_0)
   Genes: fig|1235835.3.peg.2552 or fig|1235835.3.peg.2552

4. Acyl-CoA:glycerone-phosphate O-acyltransferase, EC 2.3.1.42
   Glycerone-phosphate + Acyl-CoA ⇌ CoA + Acylglycerone phosphate  (cytosol_0)
   Genes: fig|1235835.3.peg.2347 or RefSeq.1235835.3.ASTA01000061.CDS.3093.4022.fwd

5. CTP:ethanolamine-phosphate cytidylyltransferase, EC 2.7.7.14
   CTP + Phosphoethanolamine ⇌ PPi + CDPethanolamine  (cytosol_0)
   Genes: fig|1235835.3.peg.1610

6. S-Adenosyl-L-methionine:ethanolamine-phosphate N-methyltransferase, EC 2.1.1.103
   S-Adenosyl-L-methionine + Phosphoethanolamine ⇌ S-Adenosyl-homocysteine + H+ + N-Methylethanolamine phosphate  (cytosol_0)
   Genes: RefSeq.1235835.3.ASTA01000068.CDS.5335.6852.rev

7. S Adenosyl L methionine methylethanolamine phosphate N methyltransferase, EC 2.1.1.103
   S-Adenosyl-L-methionine + N-Methylethanolamine phosphate ⇌ S-Adenosyl-homocysteine + H+ + Phosphodimethylethanolamine  (cytosol_0)
   Genes: RefSeq.1235835.3.ASTA01000068.CDS.5335.6852.rev

8. S Adenosyl L methionine phosphodimethylethanolamine N methyltransferase, EC 2.1.1.103
   S-Adenosyl-L-methionine + Phosphodimethylethanolamine ⇌ S-Adenosyl-homocysteine + H+ + Phosphocholine  (cytosol_0)
   Genes: RefSeq.1235835.3.ASTA01000068.CDS.5335.6852.rev

9. CTP:sn-glycerol-3-phosphate cytidylyltransferase, EC 2.7.7.39
   CTP + Glycerol-3-phosphate ⇌ PPi + CDPglycerol  (cytosol_0)
   Genes: RefSeq.1235835.3.ASTA01000075.CDS.30490.30879.fwd or fig|1235835.3.peg.2764